One subsystem of ecoli_k12_genome (kshitijtandon/fisabio-gapseq-workshop), a genome-scale metabolic model of an organism or community that the file does not name: 26 reactions and 3 genes.

1. Glycerol:NAD+ oxidoreductase, EC 1.1.1.1
   NAD + Glycerol <=> H+ + NADH + D-Glyceraldehyde  (cytosol)
   Genes: NP_415757.1 or NP_417485.4
   KEGG R01036; MetaNetX MNXR95709

2. Glycerol:NADP+ oxidoreductase, EC 1.1.1.2
   NADP + Glycerol <=> H+ + NADPH + D-Glyceraldehyde  (cytosol)
   Genes: NP_414859.1 or NP_417485.4
   KEGG R01041; MetaNetX MNXR95711

3. Xylitol:NADP+ oxidoreductase, EC 1.1.1.21, 1.1.1.139
   NADP + Xylitol <=> H+ + NADPH + Xylose  (cytosol)
   Genes: NP_417485.4
   KEGG R01431; MetaNetX MNXR105261

4. L-Arabitol:NAD+ 1-oxidoreductase, EC 1.1.1.21, 1.1.1.139
   NAD + L-Lyxitol <=> H+ + NADH + L-Arabinose  (cytosol)
   Genes: NP_417485.4
   KEGG R01758; MetaNetX MNXR107157

5. L-Arabitol:NADP+ 1-oxidoreductase, EC 1.1.1.21, 1.1.1.139
   NADP + L-Lyxitol <=> H+ + NADPH + L-Arabinose  (cytosol)
   Genes: NP_417485.4
   KEGG R01759; MetaNetX MNXR107158

6. D-Glucitol:NADP+ 1-oxidoreductase, EC 1.1.1.21, 1.1.1.139
   NADP + Sorbitol <=> H+ + D-Glucose + NADPH  (cytosol)
   Genes: NP_417485.4

7. Propane-1,2-diol:NAD+ 1-oxidoreductase, EC 1.1.1.55
   NADP + 1,2-Propanediol <=> H+ + NADPH + Lactaldehyde  (cytosol)
   Genes: NP_414859.1 or NP_417485.4
   KEGG R02259, R02577; MetaNetX MNXR107414

8. Lactaldehyde:NAD+ 1-oxidoreductase, EC 1.1.1.21, 1.1.1.139
   NAD + Lactaldehyde <=> H+ + NADH + 2-Oxopropanal  (cytosol)
   Genes: NP_417485.4
   KEGG R02531, R10715; MetaNetX MNXR95715

9. (R)-Lactaldehyde:NAD+ oxidoreductase, EC 1.1.1.21, 1.1.1.139
   NAD + D-Lactaldehyde <=> H+ + NADH + 2-Oxopropanal  (cytosol)
   Genes: NP_417485.4
   KEGG R02527; MetaNetX MNXR101008

10. Lactaldehyde:NAD+ 1-oxidoreductase, EC 1.1.1.21, 1.1.1.139
   NAD + L-Lactaldehyde <=> H+ + NADH + 2-Oxopropanal  (cytosol)
   Genes: NP_417485.4

11. Alditol:NAD+ 1-oxidoreductase, EC 1.1.1.21, 1.1.1.139
   NAD + Alditol <=> H+ + NADH + Aldose  (cytosol)
   Genes: NP_417485.4
   KEGG R02819; MetaNetX MNXR107749

12. Alditol:NADP+ 1-oxidoreductase, EC 1.1.1.21, 1.1.1.139
   NADP + Alditol <=> H+ + NADPH + Aldose  (cytosol)
   Genes: NP_417485.4
   KEGG R02820; MetaNetX MNXR107750

13. galactitol:NAD+ 1-oxidoreductase, EC 1.1.1.21, 1.1.1.139
   H+ + NADH + Galactose <=> NAD + Dulcose  (cytosol)
   Genes: NP_417485.4
   KEGG R01093; MetaNetX MNXR106821

14. galactitol:NADP+ 1-oxidoreductase, EC 1.1.1.21, 1.1.1.139
   H+ + NADPH + Galactose <=> NADP + Dulcose  (cytosol)
   Genes: NP_417485.4
   KEGG R01095; MetaNetX MNXR100003

15. galactitol:NAD+ 1-oxidoreductase, EC 1.1.1.21, 1.1.1.139
   H+ + NADH + beta D-Galactose <=> NAD + Dulcose  (cytosol)
   Genes: NP_417485.4

16. galactitol:NAD+ 1-oxidoreductase, EC 1.1.1.21, 1.1.1.139
   H+ + NADH + alpha-D-Galactose <=> NAD + Dulcose  (cytosol)
   Genes: NP_417485.4

17. galactitol:NADP+ 1-oxidoreductase, EC 1.1.1.21, 1.1.1.139
   H+ + NADPH + beta D-Galactose <=> NADP + Dulcose  (cytosol)
   Genes: NP_417485.4

18. galactitol:NADP+ 1-oxidoreductase, EC 1.1.1.21, 1.1.1.139
   H+ + NADPH + alpha-D-Galactose <=> NADP + Dulcose  (cytosol)
   Genes: NP_417485.4

19. xylitol:NADP+ oxidoreductase, EC 1.1.1.21, 1.1.1.139
   NADP + Xylitol <=> H+ + NADPH + alpha-D-Xylose  (cytosol)
   Genes: NP_417485.4

20. xylitol:NADP+ oxidoreductase, EC 1.1.1.21, 1.1.1.139
   NADP + Xylitol <=> H+ + NADPH + beta-D-Xylose  (cytosol)
   Genes: NP_417485.4

21. L-Arabitol:NAD+ 1-oxidoreductase, EC 1.1.1.21, 1.1.1.139
   NAD + L-Lyxitol <=> H+ + NADH + beta-L-Arabinose  (cytosol)
   Genes: NP_417485.4

22. L-Arabitol:NADP+ 1-oxidoreductase, EC 1.1.1.21, 1.1.1.139
   NADP + L-Lyxitol <=> H+ + NADPH + beta-L-Arabinose  (cytosol)
   Genes: NP_417485.4

23. L-Arabitol:NAD+ 1-oxidoreductase, EC 1.1.1.21, 1.1.1.139
   NAD + L-Lyxitol <=> H+ + NADH + alpha-L-Arabinose  (cytosol)
   Genes: NP_417485.4

24. L-Arabitol:NADP+ 1-oxidoreductase, EC 1.1.1.21, 1.1.1.139
   NADP + L-Lyxitol <=> H+ + NADPH + alpha-L-Arabinose  (cytosol)
   Genes: NP_417485.4

25. Propane-1,2-diol:NAD+ 1-oxidoreductase, EC 1.1.1.55
   NADP + (2S)-propane-1,2-diol <=> H+ + NADPH + L-Lactaldehyde  (cytosol)
   Genes: NP_414859.1 or NP_417485.4

26. Propane-1,2-diol:NAD+ 1-oxidoreductase, EC 1.1.1.21, 1.1.1.139
   NADP + (R)-1,2-Propanediol <=> H+ + NADPH + D-Lactaldehyde  (cytosol)
   Genes: NP_417485.4

Subsystem: methylglyoxal degradation III